Selenoamino acid metabolism in Bacillus cereus AH1134
Subsystem of AGORA2 Bacillus cereus AH1134, a genome-scale metabolic model of Bacillus cereus AH1134, version 2.01. It holds 4 reactions and 17 genes.

1. Cystathionine Gamma-Lyase (HMR_7137), EC 4.4.1.1
   H2O + selenomethionine ⇌ 2-Oxobutanoate + Methaneselenol + Ammonium  (cytosol)
   Genes: 405533.4.2016.peg

2. Se-Adenosylselenohomocysteine Hydrolase (SEAHCYSHYD), EC 3.3.1.1
   H2O + Se-Adenosylselenohomocysteine → Adenosine + Selenohomocysteine  (cytosol)
   Genes: BCAH1134_RS22020 or BCAH1134_RS00125 or WP_000844910.1 or WP_000816766.1 or WP_000184431.1 or WP_001007253.1 or WP_000806320.1 or BCAH1134_RS22025 or WP_000709542.1 or BCAH1134_RS17180 or WP_000798713.1

3. Selanocystathionine Beta-Synthase (SELCYSTS), EC 4.2.1.22
   Selenohomocysteine + L-serine → H2O + Selenocystathionine  (cytosol)
   Genes: BCAH1134_RS10125

4. selenocysteine synthase (SELCYSS), EC 2.9.1.1
   Selenophosphate + L-Seryl-tRNA(Sec) → H+ + phosphate + L-Selenocysteinyl-tRNA(Sec)  (cytosol)
   Genes: BCAH1134_RS06390 or BCAH1134_RS13740 or WP_000975484.1 or WP_000976874.1